Pathway: Nucleotide metabolism - Okibacterium fritillariae MBRM-U4
KEGG pathway ofr01232
Organism: Okibacterium fritillariae MBRM-U4
Projected from a reference pathway through KEGG orthologs, so not all of it need apply to this organism.
Only part of this genome's gene assignments is listed here.
Class: Pathway map

## Reactions
  dTMP => dTDP. ATP + dTMP <=> ADP + dTDP (R02094, EC 2.7.4.9). Catalysed by dTMP kinase: tmk (ACUWEX_10980).
  Xanthosine 5'-phosphate => GMP. ATP + Xanthosine 5'-phosphate + Ammonia <=> AMP + Diphosphate + GMP (R01230, EC 6.3.5.2). Catalysed by GMP synthase (glutamine-hydrolysing): guaA (ACUWEX_04155).
  Xanthosine 5'-phosphate => GMP. ATP + Xanthosine 5'-phosphate + L-Glutamine + H2O <=> AMP + Diphosphate + GMP + L-Glutamate (R01231, EC 6.3.5.2). Catalysed by GMP synthase (glutamine-hydrolysing): guaA.
  Hypoxanthine => IMP. IMP + Diphosphate <=> Hypoxanthine + 5-Phospho-alpha-D-ribose 1-diphosphate (R01132, EC 2.4.2.8). Catalysed by hypoxanthine phosphoribosyltransferase: hpt (ACUWEX_12500).
  Guanine => GMP. GMP + Diphosphate <=> Guanine + 5-Phospho-alpha-D-ribose 1-diphosphate (R01229, EC 2.4.2.8). Catalysed by hypoxanthine phosphoribosyltransferase: hpt.
  dUMP => dUDP. ATP + dUMP <=> ADP + dUDP (R02098, EC 2.7.4.9). Catalysed by dTMP kinase: tmk.
  Xanthine => Xanthosine 5'-phosphate. Xanthosine 5'-phosphate + Diphosphate <=> Xanthine + 5-Phospho-alpha-D-ribose 1-diphosphate (R02142, EC 2.4.2.8). Catalysed by hypoxanthine phosphoribosyltransferase: hpt.
